AGORA2 Pseudomonas aeruginosa 18A: Tetrahydrobiopterin metabolism
Organism: Pseudomonas aeruginosa 18A
4 reactions and 6 genes.
Reactions are grouped by the subsystem they have in other AGORA2 strains.

- GTP + Water => 7,8-dihydroneopterin 3-triphosphate(4-) + Formate + proton in the cytoplasm. GTP Cyclohydrolase I (EC 3.5.4.16), encoded by 1286151.3.1048_2.peg or 1286151.3.2084_1.peg or 1286151.3.5490_1.peg. Rhea 17476; KEGG R00424; MetaNetX MNXR100453.
- 4a-hydroxytetrahydrobiopterin => 6,7-dihydrobiopterin + Water in the cytoplasm. Tetrahydrobiopterin-4A-Carbinolamine Dehydratase, encoded by WP_003085898.1 or PA18A_RS30370. MetaNetX MNXR104802.
- 6,7-dihydrobiopterin + proton + Nicotinamide adenine dinucleotide - reduced => Nicotinamide adenine dinucleotide + 5,6,7,8-tetrahydrobiopterin in the cytoplasm. 6, 7-Dihydropteridine Reductase (EC 1.5.1.34), encoded by PA18A_RS27840. MetaNetX MNXR97436.
- 6,7-dihydrobiopterin + proton + Nicotinamide adenine dinucleotide phosphate - reduced => Nicotinamide adenine dinucleotide phosphate + 5,6,7,8-tetrahydrobiopterin in the cytoplasm. NADPH:6, 7-Dihydropteridine Oxidoreductase Ec:1.5.1.34, encoded by PA18A_RS27840. MetaNetX MNXR105334.